Nicotinate and nicotinamide metabolism in an organism or community that the file does not name
Subsystem of 1496.5994.PATRIC.KEGGprot.bhi (csbl/cdifficile_diet_interactions), a genome-scale metabolic model of an organism or community that the file does not name. It holds 15 reactions and 16 genes.
The model file names no subsystems; reactions are grouped by the subsystem or pathway that their identifiers have in BiGG, VMH, KEGG or MetaCyc, so a group may be only a fragment of its pathway.
Identifiers like cdf:CD630_10490 are KEGG genes, often of other species, which seem to stand in for this genome's matching genes.

reaction | equation | compartment | EC | gene rule | PMID
Rxnbwi-19.X | ATP + NAD ⇌ NADP + ADP + H+ | cytosol | 2.7.1.23 | cdf:CD630_10490 | -
L-Aspartate Oxidase | O2 + L-Aspartate → H2O2 + Iminoaspartate | cytosol | 1.4.3.16 | cdf:CD630_23710 | -
Quinolinate Synthase | Glycerone-phosphate + Iminoaspartate → Quinolinate + 2 H2O + Phosphate + H+ | cytosol | 2.5.1.72 | cdf:CD630_23720 | -
Nad(+) Synthetase | Deamido-NAD + ATP + NH3 → NAD + PPi + AMP + 2 H+ | cytosol | 6.3.1.5, 6.3.5.1 | cdf:CD630_07940 | -
ATP:N-ribosylnicotinamide 5'-phosphotransferase | N-Ribosylnicotinamide + ATP ⇌ Nicotinamide ribonucleotide + ADP + H+ | cytosol | 2.7.1.22 | smf:Smon_0517 | -
Nicotinamide ribonucleotide phosphohydrolase | H2O + Nicotinamide ribonucleotide ⇌ Phosphate + N-Ribosylnicotinamide | cytosol | 3.1.3.5 | cdf:CD630_25370 or caqu:CAQU_08040 or tco:Theco_1499 | -
N-ribosylnicotinamide ribohydrolase | H2O + N-Ribosylnicotinamide → Nicotinamide + beta-D-Ribofuranose + H+ | cytosol | 3.2.2.-, 3.2.2.1 | cdf:CD630_16820 | -
N-Ribosylnicotinamide:orthophosphate ribosyltransferase | Phosphate + N-Ribosylnicotinamide ⇌ H+ + Nicotinamide + Ribose 1-phosphate | cytosol | 2.4.2.1 | cdc:CD196_1084 or ols:Olsu_1422 | -
Nicotinamidase | H2O + Nicotinamide ⇌ NH3 + Niacin | cytosol | 3.5.1.19, 3.5.1.4 | fia:NA23_04480 | -
Nicotinate D-ribonucleoside:orthophosphate ribosyltransferase | Nicotinate D-ribonucleoside + Phosphate ⇌ Niacin + H+ + Ribose 1-phosphate | cytosol | 2.4.2.1 | cdc:CD196_1084 or ols:Olsu_1422 | -
nicotinate:NADP+ 6-oxidoreductase (hydroxylating) | H2O + NADP + Niacin ⇌ 6-Hydroxynicotinate + NADPH + H+ | cytosol | 1.17.1.5 | dor:Desor_1381 | -
Nicotinate Phosphoribosyltransferase | PPi + Nicotinate ribonucleotide ⇌ PRPP + Niacin | cytosol | 2.4.2.11 | cdf:CD630_35430 or aaxa:NCTC10138_01451 | -
Nicotinamide-D-ribonucleotide amidohydrolase | H2O + Nicotinamide ribonucleotide ⇌ NH3 + Nicotinate ribonucleotide | cytosol | 3.5.1.42 | cdf:CD630_14090 | -
Nicotinate D-ribonucleotide phosphohydrolase | Nicotinate ribonucleotide + H2O → Nicotinate D-ribonucleoside + Phosphate | cytosol | 3.1.3.5 | cdf:CD630_25370 or caqu:CAQU_08040 or tco:Theco_1499 | -
ATP:nicotinamide-nucleotide adenylyltransferase | ATP + Nicotinamide ribonucleotide ⇌ NAD + PPi | cytosol | 2.7.7.1, 2.7.7.18 | - | -

Genes: smf:Smon_0517, cdf:CD630_10490, cdf:CD630_25370, caqu:CAQU_08040, tco:Theco_1499, cdf:CD630_23720, cdf:CD630_16820, cdc:CD196_1084, ols:Olsu_1422, dor:Desor_1381, cdf:CD630_35430, aaxa:NCTC10138_01451, cdf:CD630_23710, fia:NA23_04480, cdf:CD630_14090, cdf:CD630_07940